Vitamin b6 metabolism in Saccharomyces cerevisiae S288C
Subsystem of Model Exported from COBRA Toolbox (hongzhonglu/yeast_GEM_multi_omics_analysis), a genome-scale metabolic model of Saccharomyces cerevisiae S288C. It holds 3 reactions and 3 genes.

1. pyridoxamine phosphatase
   H2O + pyridoxamine 5'-phosphate => phosphate + pyridoxamine  (cytoplasm)

2. D-ribose 5-phosphate,D-glyceraldehyde 3-phosphate pyridoxal 5-phosphate-lyase (glutamine-hydrolyzing)
   glyceraldehyde 3-phosphate + L-glutamine + aldehydo-D-ribose 5-phosphate <=> H+ + 3 H2O + L-glutamate + phosphate + pyridoxal 5'-phosphate  (cytoplasm)
   Genes: SNO3 or SNO2
   Note: added after new annotation (PR #142) | MetaNetX ID curated (PR #220)

3. Pyridoxine:NADP+ 4-oxidoreductase
   NADP(+) + pyridoxine <=> H+ + NADPH + pyridoxal  (cytoplasm)
   Genes: YPR127W
   Note: added after new annotation (PR #142)